Shigella_2 (cgj-tang/MAMBO_MCMC_run): alpha-Linolenic acid metabolism
Organism: Shigella boydii CDC 3083-94
3 reactions and 2 genes.
The model file names no subsystems; reactions are grouped by the subsystem or pathway that their identifiers have in BiGG, VMH, KEGG or MetaCyc, so a group may be only a fragment of its pathway.

reaction | equation | compartment | EC | gene rule | PMID
rxn07680 | NAD + 3-Hydroxy-OPC8-CoA ⇌ NADH + H+ + 3-Oxo-OPC8-CoA | cytosol_0 | 1.1.1.211, 1.1.1.35 | (fig|344609.11.peg.3012) or (fig|344609.11.peg.4721) | -
rxn07688 | NAD + 3-Hydroxy-OPC4-CoA ⇌ NADH + H+ + 3-Oxo-OPC4-CoA | cytosol_0 | 1.1.1.211, 1.1.1.35 | (fig|344609.11.peg.4721) or (fig|344609.11.peg.3012) | -
rxn07684 | NAD + 3-Hydroxy-OPC6-CoA ⇌ NADH + H+ + 3-Oxo-OPC6-CoA | cytosol_0 | 1.1.1.211, 1.1.1.35 | (fig|344609.11.peg.4721) or (fig|344609.11.peg.3012) | -

Genes: fig|344609.11.peg.3012, fig|344609.11.peg.4721